One subsystem of KBase model GCF_000225445.1, a genome-scale metabolic model of Buchnera aphidicola str. Ak (Acyrthosiphon kondoi): 7 reactions and 3 genes.
The model file names no subsystems; reactions are grouped by the subsystem or pathway that their identifiers have in BiGG, VMH, KEGG or MetaCyc, so a group may be only a fragment of its pathway.

- NADP + 5-Methyltetrahydrofolate ⇌ NADPH + H+ + 5-10-Methylenetetrahydrofolate in the cytosol. 5-methyltetrahydrofolate:NADP+ oxidoreductase (EC 1.5.1.20), encoded by BAKON_RS00240.
- NADP + 5-10-Methylenetetrahydrofolate ⇌ NADPH + 5-10-Methenyltetrahydrofolate in the cytosol. 5,10-methylenetetrahydrofolate:NADP+ oxidoreductase (EC 1.5.1.5), encoded by BAKON_RS02470.
- H2O + 5-10-Methenyltetrahydrofolate ⇌ H+ + 10-Formyltetrahydrofolate in the cytosol. 5,10-Methenyltetrahydrofolate 5-hydrolase(decyclizing) (EC 3.5.4.9), encoded by BAKON_RS02470.
- NAD + 5-Methyltetrahydrofolate ⇌ NADH + H+ + 5-10-Methylenetetrahydrofolate in the cytosol. 5-methyltetrahydrofolate:NAD+ oxidoreductase (EC 1.5.1.20), encoded by BAKON_RS00240.
- NADP + Tetrahydrofolate ⇌ NADPH + H+ + Dihydrofolate in the cytosol. 5,6,7,8-Tetrahydrofolate:NADP+ oxidoreductase (EC 1.5.1.3), encoded by BAKON_RS00720.
- NADP + Dihydrofolate ⇌ NADPH + H+ + Folate in the cytosol. Dihydrofolate:NADP+ oxidoreductase (EC 1.5.1.3), encoded by BAKON_RS00720.
- ATP + Formate + Tetrahydrofolate → ADP + Phosphate + 10-Formyltetrahydrofolate in the cytosol. Formate:tetrahydrofolate ligase (ADP-forming) (EC 6.3.4.3), no gene assigned.

Genes: BAKON_RS00240, BAKON_RS02470, BAKON_RS00720

Subsystem: One carbon pool by folate